# Cardiolipin Biosynthesis CL(15:0/18:2(9Z,11Z)/i-22:0/25:0) (SMP0662536)

Organism: Rattus norvegicus
Category: Metabolite Pathway / Metabolic
Propagated by homology from SMP0222020

## Summary
Cardiolipin (CL) is an important component of the inner mitochondrial membrane where it constitutes about 20% of the total lipid composition. It is essential for the optimal function of numerous enzymes that are involved in mitochondrial energy metabolism (Wikipedia). Cardiolipin biosynthesis occurs mainly in the mitochondria, but there also exists an alternative synthesis route for CDP-diacylglycerol that takes place in the endoplasmic reticulum. This second route may supplement this pathway. All membrane-localized enzymes are coloured dark green in the image. First, dihydroxyacetone phosphate (or glycerone phosphate) from glycolysis is used by the cytosolic enzyme glycerol-3-phosphate dehydrogenase [NAD(+)] to synthesize sn-glycerol 3-phosphate. Second, the mitochondrial outer membrane enzyme glycerol-3-phosphate acyltransferase esterifies an acyl-group to the sn-1 position of sn-glycerol 3-phosphate to form 1-acyl-sn-glycerol 3-phosphate (lysophosphatidic acid or LPA). Third, the enzyme 1-acyl-sn-glycerol-3-phosphate acyltransferase converts LPA into phosphatidic acid (PA or 1,2-diacyl-sn-glycerol 3-phosphate) by esterifying an acyl-group to the sn-2 position of the glycerol backbone. PA is then transferred to the inner mitochondrial membrane to continue cardiolipin synthesis. Fourth, magnesium-dependent phosphatidate cytidylyltransferase catalyzes the conversion of PA into CDP-diacylglycerol. Fifth, CDP-diacylglycerol--glycerol-3-phosphate 3-phosphatidyltransferase synthesizes phosphatidylglycerophosphate (PGP). Sixth, phosphatidylglycerophosphatase and protein-tyrosine phosphatase dephosphorylates PGP to form phosphatidylglycerol (PG). Last, cardiolipin synthase catalyzes the synthesis of cardiolipin by transferring a phosphatidyl group from a second CDP-diacylglycerol to PG. It requires a divalent metal cation cofactor.

## References
PMID 15057822, PMID 22673903, PMID 15489334, PMID 15632090